Veillonella sp. 3_1_44 (cgj-tang/MAMBO_MCMC_run): Nucleotide Metabolism
Organism: Veillonella sp.
3 reactions and 3 genes.
The model file names no subsystems; reactions are grouped by the subsystem or pathway that their identifiers have in BiGG, VMH, KEGG or MetaCyc, so a group may be only a fragment of its pathway.

1. adenylate kinase (Inorganic triphosphate) (ADK2), EC 2.7.4.3
   AMP + triphosphate(5-) ⇌ ADP + Diphosphate  (cytosol)
   Genes: 0000000.0.peg.1175 [g34]

2. Phosphoribosylaminoimidazole carboxylase (AIRC4), EC 4.1.1.21
   5-amino-1-(5-phospho-D-ribosyl)imidazole + ATP + Bicarbonate → 5-amino-1-(5-phospho-D-ribosyl)imidazole-4-carboxylate + ADP + proton + hydrogenphosphate  (cytosol)
   Genes: 457416.3.peg.1585 [g57]

3. CTP synthase (NH3) (CTPS1), EC 6.3.4.2
   ATP + Ammonium + UTP → ADP + CTP + 2 proton + hydrogenphosphate  (cytosol)
   Genes: 0000000.0.peg.1067 [g142]

Genes: 0000000.0.peg.1175, 457416.3.peg.1585, 0000000.0.peg.1067